EMBL GEMs Ruminococcus flavefaciens MC2020: genome-scale metabolic model of Ruminococcus flavefaciens MC2020
Built automatically with CarveMe from the RefSeq genome (Machado et al. 2018, PMID 30192979).

The model has 1090 reactions, 835 metabolites and 442 genes. Metabolites by compartment: cytosol 615, extracellular space 124, periplasm 96.
The model file names no subsystems; reactions are grouped by the subsystem or pathway that their identifiers have in BiGG, VMH, KEGG or MetaCyc, so a group may be only a fragment of its pathway.

Subsystems (reactions, genes):
- Exchange and demand reactions: 125, 0
- Cell Envelope Biosynthesis: 105, 32
- Glycerophospholipid metabolism: 91, 11
- Nucleotide Salvage Pathway: 88, 46
- Cofactor and Prosthetic Group Biosynthesis: 74, 59
- Alternate Carbon Metabolism: 67, 54
- Transport: 45, 28
- Transport, Inner Membrane: 43, 16
- Transport, Outer Membrane Porin: 30, 1
- Transport, extracellular: 25, 8
- Tyrosine, Tryptophan, and Phenylalanine Metabolism: 22, 29
- Purine and Pyrimidine Biosynthesis: 21, 19
- Arginine and proline metabolism: 20, 19
- Glycolysis / Gluconeogenesis: 20, 27
- Inorganic Ion Transport and Metabolism: 19, 10
- Valine, leucine, and isoleucine metabolism: 14, 8
- Methionine Metabolism: 14, 10
- Lipopolysaccharide Biosynthesis / Recycling: 14, 1
- Membrane Lipid Metabolism: 12, 3
- Cysteine Metabolism: 12, 12
- Threonine and Lysine Metabolism: 12, 14
- Membrane Metabolism: 11, 1
- Histidine metabolism: 10, 12
- Reactions with no subsystem: 10, 5
- Folate Metabolism: 10, 5
- Pyruvate metabolism: 8, 5
- Alanine and Aspartate Metabolism: 8, 12
- Amino Acid Metabolism: 8, 5
- Glycine and Serine Metabolism: 8, 6
- Citric Acid Cycle: 7, 5
- Pentose phosphate pathway: 7, 7
- Murein Biosynthesis: 6, 4
- Transport, Outer Membrane: 5, 1
- Aromatic Compounds Degradation, B Ketoadipate pathway: 5, 1
- Murein Recycling: 5, 3
- Glucan Metabolism: 5, 4
- Oxidative Phosphorylation: 4, 3
- Energy Metabolism: 4, 3
- Nucleotide Metabolism: 3, 3
- Nucleotides: 3, 1
- Methylglyoxal Metabolism: 3, 4
- Butanoate metabolism: 3, 1
- Pyrimidine metabolism: 3, 3
- Fatty Acid Metabolism: 3, 0
- Fatty acid activation: 3, 2
- Galactose metabolism: 3, 0
- Glutamate metabolism: 3, 5
- Glycine, serine, alanine, and threonine metabolism: 3, 2
- Central Metabolism: 3, 1
- Amino acids and related molecules: 3, 2
- Anaplerotic Reactions: 3, 2
- Xylan Metabolism: 3, 3
- Propanoate metabolism: 2, 1
- Tryptophan metabolism: 2, 2
- Carbohydrates and related molecules: 2, 1
- Aromatic Compound degradation: 2, 0
- Starch and sucrose metabolism: 2, 3
- Cellulose Metabolism: 2, 2
- Folate biosynthesis: 2, 0
- Riboflavin metabolism: 2, 2
- Polyprenyl Metabolism: 2, 1
- Fructose and mannose metabolism: 2, 2
- Vitamins and Cofactor Biosynthesis: 2, 2
- Biomass and maintenance functions: 2, 3
- Valine, leucine and isoleucine degradation: 2, 0
- Pyruvate Met: 1, 1
- Thiamine metabolism: 1, 1
- IMP Biosynthesis: 1, 1
- Phenylalanine, tyrosine and tryptophan biosynthesis: 1, 2
- Glycine, serine and threonine metabolism: 1, 0
- Other Amino Acid Metabolism: 1, 0
- Purine metabolism: 1, 0
- Fatty Acid Degradation: 1, 2
- Fatty acid synthesis: 1, 0
- DGLU transport: 1, 0
- Glyoxylate Metabolism: 1, 2
- Calvin cycle/Pentose phosphate pathway: 1, 0
- Glutathione metabolism: 1, 1
- Nitrite metabolism: 1, 1
- Putative Transporters: 1, 0
- Laminarine Metabolism: 1, 1
- Photosynthesis: 1, 1
- NAD Metabolism: 1, 1
- Nitrogen metabolism: 1, 0
- Nitrate Reduction Pathway: 1, 0
- Aromatic Acid Breakdown: 1, 1
- TCA cycle: 1, 1
- Nucleotides and nucleic acids: 1, 1
- Starch metabolism: 1, 1
- Pyridoxine Metabolism: 1, 0
- Pentose and glucuronate interconversions: 1, 0
- Alanine, aspartate and glutamate metabolism: 1, 1
- FUM transport: 1, 0

Biomass reaction Biomass reaction: 0.000215957 10-Formyltetrahydrofolate + 0.497466 L-Alanine + 0.000215957 S-Adenosyl-L-methionine + 0.286451 L-Arginine + 0.233442 L-Asparagine + 0.233442 L-Aspartate + 52.4155 ATP + 0.00504062 Calcium + 0.00504062 Chloride + 0.000557809 Coenzyme A + 9.68419e-05 Co2+ + 0.129292 CTP + 0.000686609 Cu2+ + 0.0886878 L-Cysteine + 0.0253397 DATP + 0.0261638 DCTP + 0.0261638 DGTP + 0.0253397 DTTP + 0.000215957 Flavin adenine dinucleotide oxidized + 0.00650293 Fe2+ + 0.00756142 Fe3+ + 0.254849 L-Glutamine + 0.254849 L-Glutamate + 0.59329 Glycine + 0.208303 GTP + 47.0666 H2O + 0.0917461 L-Histidine + 0.281354 L-Isoleucine + 0.189029 Potassium + 0.436303 L-Leucine + 0.332324 L-Lysine + 0.148832 L-Methionine + 0.00840103 Magnesium + 0.000215957 5,10-Methylenetetrahydrofolate + 0.000669178 Mn2+ + 9.68419e-05 Menaquinol 8 + 0.00177318 Nicotinamide adenine dinucleotide + 0.000432883 Nicotinamide adenine dinucleotide phosphate + 0.179414 L-Phenylalanine + 0.214074 L-Proline + 0.000215957 Pyridoxal 5'-phosphate + 0.000215957 Riboflavin + 0.208977 L-Serine + 0.004201 Sulfate + 0.000215957 5,6,7,8-Tetrahydrofolate + 0.000215957 Thiamine diphosphate + 0.245675 L-Threonine + 0.0550478 L-Tryptophan + 0.133541 L-Tyrosine + 0.0968419 Undecaprenyl-diphospho-N-acetylmuramoyl-(N-acetylglucosamine)-L-ala-D-glu-meso-2,6-diaminopimeloyl-D-ala-D-ala + 0.139553 UTP + 0.409798 L-Valine + 0.000330231 Zinc => 52.2462 ADP + 52.2462 H+ + 52.242 Phosphate + 0.749462 Diphosphate